AGORA 1.03 Olsenella uli DSM 7084: genome-scale metabolic model of Olsenella uli DSM 7084
AGORA reconstructs the metabolism of human gut microbes semi-automatically (Magnusdottir et al. 2017, PMID 27893703).

The model has 1145 reactions, 1042 metabolites and 596 genes. Metabolites by compartment: cytosol 904, extracellular space 138.

Subsystems (reactions, genes):
- Transport, extracellular: 150, 79
- Exchange/demand reaction: 148, 106
- Glycerophospholipid metabolism: 134, 18
- Fatty acid synthesis: 127, 6
- Nucleotide interconversion: 57, 26
- Cell wall biosynthesis: 46, 26
- Glycolysis/gluconeogenesis: 29, 42
- Lipopolysaccharide biosynthesis: 29, 2
- Folate metabolism: 26, 15
- Pyruvate metabolism: 21, 31
- NAD metabolism: 19, 16
- Peptide metabolism: 18, 5
- Valine, leucine, and isoleucine metabolism: 16, 11
- Methionine and cysteine metabolism: 16, 13
- Pentose phosphate pathway: 16, 25
- Arginine and proline metabolism: 15, 15
- Citric acid cycle: 15, 8
- Terpenoid backbone biosynthesis: 14, 8
- Starch and sucrose metabolism: 13, 15
- Histidine metabolism: 13, 13
- Glycine, serine, alanine, and threonine metabolism: 12, 16
- Phenylalanine metabolism: 12, 17
- Purine catabolism: 11, 7
- Aminosugar metabolism: 11, 12
- Purine synthesis: 11, 9
- Pyrimidine synthesis: 11, 15
- Pyrimidine catabolism: 11, 7
- CoA synthesis: 10, 10
- Propanoate metabolism: 8, 12
- Vitamin B6 metabolism: 7, 8
- Tryptophan metabolism: 7, 3
- Alanine and aspartate metabolism: 7, 8
- Fructose and mannose metabolism: 7, 13
- Lysine metabolism: 6, 2
- Tyrosine metabolism: 6, 9
- Reactions with no subsystem: 6, 15
- Ubiquinone and other terpenoid-quinone biosynthesis: 6, 1
- Glutamate metabolism: 6, 10
- Vitamin B12 metabolism: 5, 0
- Pentose and glucuronate interconversions: 5, 8
- Vitamin B2 metabolism: 5, 4
- Glyoxylate and dicarboxylate metabolism: 5, 5
- Nucleotide salvage pathway: 4, 4
- Cholesterol metabolism: 4, 2
- Urea cycle: 4, 3
- Galactose metabolism: 3, 3
- Thiamine metabolism: 3, 6
- Unassigned: 3, 3
- Fatty acid oxidation: 2, 0
- Glutathione metabolism: 2, 5
- Butanoate metabolism: 2, 3
- Nucleotide sugar metabolism: 2, 2
- Miscellaneous: 2, 0
- Squalene and cholesterol synthesis: 2, 2
- Sulfur metabolism: 2, 3
- beta-Alanine metabolism: 1, 1
- Phosphonate and phosphinate metabolism: 1, 1
- Others: 1, 0
- Ascorbate and aldarate metabolism: 1, 1
- tRNA Charging: 1, 1
- Tetrahydrobiopterin metabolism: 1, 1
- O-Glycan degradation: 1, 4
- Oxidative phosphorylation: 1, 2
- Plant polysaccharide degradation: 1, 4
- Vitamin A metabolism: 1, 5
- Carbon fixation in photosynthetic organisms: 1, 1
- ROS detoxification: 1, 1
- Bile acid synthesis: 1, 5

Biomass reaction biomass470: 0.0030965 10-Formyltetrahydrofolate + 0.0030965 2-Demethylmenaquinone 8 + 0.0030965 5-Methyltetrahydrofolate + 0.0030965 acyl carrier protein + 0.025011 Peptidoglycan polymer (n subunits) + 0.0030965 Adenosylcobalamin + 0.42793 L-alanine + 0.0030965 S-Adenosyl-L-methionine + 0.2467 L-argininium(1+) + 0.20083 L-asparagine + 0.20083 L-aspartate(1-) + 40.1102 ATP + 0.0030965 calcium(2+) + 0.0030965 Chloride + 0.010648 cardiolipin (tetraoctadecanoyl, n-C18:0) + 0.010648 cardiolipin (14-methyl-hexadecanoyl, anteiso-C17) + 0.010648 cardiolipin (15-methyl-hexadecanoyl, iso-C17) + 0.0030965 Coenzyme A + 0.0030965 Co2+ + 0.025011 core oligosaccharide lipid A + 0.084104 CTP + 0.0030965 Cu2+ + 0.076146 L-cysteine + 0.01131 dATP + 0.020727 dCTP + 0.020727 dGTP + DNA replication + 0.01131 dTTP + 0.0030965 Flavin adenine dinucleotide oxidized + 0.0030965 Fe2+ + 0.0030965 Fe3+ + 0.21909 L-glutamine + 0.21909 L-glutamate(1-) + 0.50987 Glycine + 0.0030965 Reduced glutathione + 0.13541 GTP + 35.5403 Water + 0.079264 L-histidine + 0.2418 L-isoleucine + 0.0030965 potassium + 0.37539 L-leucine + 0.28544 L-lysinium(1+) + 0.1278 L-methionine + 0.0030965 magnesium + 0.0030965 Mn2+ + 0.0030965 Menaquinone 8 + 0.0030965 Nicotinamide adenine dinucleotide + 0.0030965 Nicotinamide adenine dinucleotide phosphate + 0.010648 phosphatidylethanolamine (dioctadecanoyl, n-C18:0) + 0.010648 Phosphatidylethanolamine (14-methyl-hexadecanoyl, anteiso-C17) + 0.010648 Phosphatidylethanolamine (15-methyl-hexadecanoyl, iso-C17) + 0.010648 Phosphatidylglycerol (dioctadecanoyl, n-C18:0) + 0.010648 Phosphatidylglycerol (14-methyl-hexadecanoyl, anteiso-C17) + 0.010648 Phosphatidylglycerol (15-methyl-hexadecanoyl, iso-C17) + 0.15452 L-phenylalanine + 0.0030965 Protoheme + 0.18435 L-proline + Protein biosynthesis + 0.0030965 Putrescine + 0.0030965 Pyridoxal 5-phosphate + 0.0030965 Ubiquinone-8 + 0.0030965 Riboflavin + RNA transcription + 0.17946 L-serine + 0.0030965 Siroheme + 0.0030965 sulfate + 0.0030965 Spermidine + 0.0030965 5,6,7,8-Tetrahydrofolate + 0.0030965 Thiamine diphosphate + 0.21107 L-threonine + 0.047202 L-tryptophan + 0.12068 L-tyrosine + 0.025011 Undecaprenyl diphosphate + 0.090832 UTP + 0.35223 L-valine + 0.0030965 Zinc => 0.025011 Peptidoglycan polymer (n-1 subunits) + 40 ADP + 0.0030965 apoprotein + Produced biomass + 0.0030965 Cobinamide + 0.0030965 5,6-Dimethylbenzimidazole + 40 proton + 39.9969 hydrogenphosphate + 0.48459 Diphosphate